A KEGG organism pathway
Organism: Alteromonas sp. 76-1 (Prokaryotes > Bacteria > other Gammaproteobacteria > Alteromonas)
Projected from a reference pathway through KEGG orthologs, so not all of it need apply to this organism.
Only part of this genome's gene assignments is listed here.

Reactions
- Phosphoenolpyruvate + D-Erythrose 4-phosphate => 2-Dehydro-3-deoxy-D-arabino-heptonate 7-phosphate. Phosphoenolpyruvate + D-Erythrose 4-phosphate + H2O <=> 2-Dehydro-3-deoxy-D-arabino-heptonate 7-phosphate + Orthophosphate (R01826, EC 2.5.1.54). Catalysed by 3-deoxy-7-phosphoheptulonate synthase: ALT761_01349.
- 2-Dehydro-3-deoxy-D-arabino-heptonate 7-phosphate => 3-Dehydroquinate. 2-Dehydro-3-deoxy-D-arabino-heptonate 7-phosphate <=> 3-Dehydroquinate + Orthophosphate (R03083, EC 4.2.3.4). Catalysed by 3-dehydroquinate synthase: ALT761_00424.
- 3-Dehydroquinate <=> 3-Dehydroshikimate. 3-Dehydroquinate <=> 3-Dehydroshikimate + H2O (R03084, EC 4.2.1.10). Catalysed by 3-dehydroquinate dehydratase II: ALT761_03946.
- Indoleglycerol phosphate <=> L-Tryptophan. L-Serine + Indoleglycerol phosphate <=> L-Tryptophan + D-Glyceraldehyde 3-phosphate + H2O (R02722, EC 4.2.1.20). Catalysed by tryptophan synthase beta chain: ALT761_01383.
- Chorismate <=> Prephenate (R01715, EC 5.4.99.5). Catalysed by chorismate mutase / prephenate dehydratase: ALT761_01265.
- Prephenate => Phenylpyruvate. Prephenate <=> Phenylpyruvate + H2O + CO2 (R01373, EC 4.2.1.51). Catalysed by chorismate mutase / prephenate dehydratase: ALT761_01265.
- L-Arogenate => L-Phenylalanine. L-Arogenate <=> L-Phenylalanine + H2O + CO2 (R00691, EC 4.2.1.51). Catalysed by chorismate mutase / prephenate dehydratase: ALT761_01265.
- Indoleglycerol phosphate <=> Indole. Indoleglycerol phosphate <=> Indole + D-Glyceraldehyde 3-phosphate (R02340, EC 4.2.1.20). Catalysed by tryptophan synthase beta chain: ALT761_01383.
- Indole => L-Tryptophan. L-Serine + Indole <=> L-Tryptophan + H2O (R00674, EC 4.2.1.20). Catalysed by tryptophan synthase beta chain: ALT761_01383.

This pathway is Phenylalanine, tyrosine and tryptophan biosynthesis - Alteromonas sp. 76-1.
KEGG pathway alte00400
Class: Metabolism > Amino acid metabolism

Modules complete in this genome
- Shikimate pathway, phosphoenolpyruvate + erythrose-4P => chorismate (M00022)
- Tryptophan biosynthesis, chorismate => tryptophan (M00023)
